SRR9219953.asm1 (Gibbons-Lab/2021_microbiome_course_data): TCA cycle
Organism: an organism or community that the file does not name
4 reactions and 8 genes.
The model file names no subsystems; reactions are grouped by the subsystem or pathway that their identifiers have in BiGG, VMH, KEGG or MetaCyc, so a group may be only a fragment of its pathway.

- Fumarate + Menaquinol 6 → Menaquinone 6 + Succinate in the cytosol. FRD5 (EC 1.3.99.1), encoded by k141_104_97.
- ATP + Bicarbonate + Pyruvate → ADP + H+ + Oxaloacetate + Phosphate in the cytosol. Pyruvate carboxylase (EC 6.4.1.1), encoded by k141_47_24 or k141_47_25.
- Dihydrolipoamide + Nicotinamide adenine dinucleotide → H+ + Lipoamide + Nicotinamide adenine dinucleotide - reduced in the cytosol. Pyruvate dehydrogenase (dihydrolipoamide dehydrogenase) reversible (EC 1.8.1.4), encoded by k141_18_202 or k141_48_185 or k141_59_88 or k141_95_461.
- 2-Oxoglutarate + H+ + Lipoamide ⇌ CO2 + S Succinyldihydrolipoamide in the cytosol. Oxoglutarate dehydrogenase (lipoamide) (EC 1.2.4.2), encoded by k141_95_873.